One subsystem of BtaSBML2964 (kaist-sbml/BtaSBML2964), a genome-scale metabolic model of Homo sapiens: 55 reactions and 11 genes.

1. MAR02942, EC 6.2.1.3
   AMP + lauroyl-CoA + PPi <-> ATP + CoA + lauric acid  (endoplasmic reticulum)
   Genes: ACSL6 or ACSL4 or MEIKIN or ACSL3 or ACSBG2 or ACSL1 or ACSL5 or SLC27A2 or ACSBG1

2. MAR02943, EC 6.2.1.3
   AMP + PPi + tridecanoyl-CoA <-> ATP + CoA + tridecylic acid  (endoplasmic reticulum)
   Genes: ACSL6 or ACSL4 or MEIKIN or ACSL3 or ACSBG2 or ACSL1 or ACSL5 or SLC27A2 or ACSBG1

3. MAR02944, EC 6.2.1.3
   AMP + myristoyl-CoA + PPi <-> ATP + CoA + myristic acid  (endoplasmic reticulum)
   Genes: ACSL6 or ACSL4 or MEIKIN or ACSL3 or ACSBG2 or ACSL1 or ACSL5 or SLC27A2 or ACSBG1

4. MAR02945, EC 6.2.1.3
   5-tetradecenoyl-CoA + AMP + PPi <-> ATP + CoA + physeteric acid  (endoplasmic reticulum)
   Genes: ACSL6 or ACSL4 or MEIKIN or ACSL3 or ACSBG2 or ACSL1 or ACSL5 or SLC27A2 or ACSBG1

5. MAR02946, EC 6.2.1.3
   (9E)-tetradecenoic acid + ATP + CoA <-> (9E)-tetradecenoyl-CoA + AMP + PPi  (endoplasmic reticulum)
   Genes: ACSL6 or ACSL4 or MEIKIN or ACSL3 or ACSBG2 or ACSL1 or ACSL5 or SLC27A2 or ACSBG1

6. MAR02947, EC 6.2.1.3
   (7Z)-tetradecenoic acid + ATP + CoA <-> (7Z)-tetradecenoyl-CoA + AMP + PPi  (endoplasmic reticulum)
   Genes: ACSL6 or ACSL4 or MEIKIN or ACSL3 or ACSBG2 or ACSL1 or ACSL5 or SLC27A2 or ACSBG1

7. MAR02948, EC 6.2.1.3
   AMP + pentadecanoyl-CoA + PPi <-> ATP + CoA + pentadecylic acid  (endoplasmic reticulum)
   Genes: ACSL6 or ACSL4 or MEIKIN or ACSL3 or ACSBG2 or ACSL1 or ACSL5 or SLC27A2 or ACSBG1

8. Palmitate:CoA ligase (AMP-forming), EC 6.2.1.3
   AMP + palmitoyl-CoA + PPi <-> ATP + CoA + palmitate  (endoplasmic reticulum)
   Genes: ACSL6 or ACSL4 or MEIKIN or ACSL3 or ACSBG2 or ACSL1 or ACSL5 or SLC27A2 or ACSBG1
   Evidence: PMID 8584017, 10548543, 17379924, 17681178, 10548543

9. MAR02951, EC 6.2.1.3
   7-hexadecenoyl-CoA + AMP + PPi <-> 7-palmitoleic acid + ATP + CoA  (endoplasmic reticulum)
   Genes: ACSL6 or ACSL4 or MEIKIN or ACSL3 or ACSBG2 or ACSL1 or ACSL5 or SLC27A2 or ACSBG1

10. MAR02952, EC 6.2.1.3
   AMP + palmitoleoyl-CoA + PPi <-> ATP + CoA + palmitolate  (endoplasmic reticulum)
   Genes: ACSL6 or ACSL4 or MEIKIN or ACSL3 or ACSBG2 or ACSL1 or ACSL5 or SLC27A2 or ACSBG1
   Evidence: PMID 8584017, 9784915, 10479480

11. MAR02954, EC 6.2.1.3
   AMP + heptadecanoyl-CoA + PPi <-> ATP + CoA + margaric acid  (endoplasmic reticulum)
   Genes: ACSL6 or ACSL4 or MEIKIN or ACSL3 or ACSBG2 or ACSL1 or ACSL5 or SLC27A2 or ACSBG1

12. MAR02955, EC 6.2.1.3
   (10Z)-heptadecenoic acid + ATP + CoA <-> (10Z)-heptadecenoyl-CoA + AMP + PPi  (endoplasmic reticulum)
   Genes: ACSL6 or ACSL4 or MEIKIN or ACSL3 or ACSBG2 or ACSL1 or ACSL5 or SLC27A2 or ACSBG1

13. MAR02956, EC 6.2.1.3
   9-heptadecenoyl-CoA + AMP + PPi <-> 9-heptadecylenic acid + ATP + CoA  (endoplasmic reticulum)
   Genes: ACSL6 or ACSL4 or MEIKIN or ACSL3 or ACSBG2 or ACSL1 or ACSL5 or SLC27A2 or ACSBG1

14. MAR02957, EC 6.2.1.3
   AMP + PPi + stearoyl-CoA <-> ATP + CoA + stearate  (endoplasmic reticulum)
   Genes: ACOT4 or ACSBG1 or ACSL6 or ACSL4 or MEIKIN or ACSL3 or ACSBG2 or ACSL1 or ACSL5 or SLC27A2 or ACOT2
   Evidence: PMID 8584017

15. MAR02959, EC 6.2.1.3
   ATP + CoA + oleate -> AMP + oleoyl-CoA + PPi  (endoplasmic reticulum)
   Genes: ACSL6 or ACSL4 or MEIKIN or ACSL3 or ACSBG2 or ACSL1 or ACSL5 or SLC27A2 or ACSBG1
   Evidence: PMID 8584017

16. MAR02961, EC 6.2.1.3
   (9E)-octadecenoyl-CoA + AMP + PPi <-> ATP + CoA + elaidate  (endoplasmic reticulum)
   Genes: ACSL6 or ACSL4 or MEIKIN or ACSL3 or ACSBG2 or ACSL1 or ACSL5 or SLC27A2 or ACSBG1

17. MAR02962, EC 6.2.1.3
   (13Z)-octadecenoic acid + ATP + CoA <-> (13Z)-octadecenoyl-CoA + AMP + PPi  (endoplasmic reticulum)
   Genes: ACSL6 or ACSL4 or MEIKIN or ACSL3 or ACSBG2 or ACSL1 or ACSL5 or SLC27A2 or ACSBG1

18. MAR02963, EC 6.2.1.3
   AMP + cis-vaccenoyl-CoA + PPi <-> ATP + cis-vaccenic acid + CoA  (endoplasmic reticulum)
   Genes: ACSL6 or ACSL4 or MEIKIN or ACSL3 or ACSBG2 or ACSL1 or ACSL5 or SLC27A2 or ACSBG1

19. MAR02964, EC 6.2.1.3
   (6Z,9Z)-octadecadienoic acid + ATP + CoA <-> (6Z,9Z)-octadecadienoyl-CoA + AMP + PPi  (endoplasmic reticulum)
   Genes: ACSL6 or ACSL4 or MEIKIN or ACSL3 or ACSBG2 or ACSL1 or ACSL5 or SLC27A2 or ACSBG1

20. MAR02965, EC 6.2.1.3
   AMP + nonadecanoyl-CoA + PPi <-> ATP + CoA + nonadecylic acid  (endoplasmic reticulum)
   Genes: ACSL6 or ACSL4 or MEIKIN or ACSL3 or ACSBG2 or ACSL1 or ACSL5 or SLC27A2 or ACSBG1

21. MAR02966, EC 6.2.1.3
   AMP + eicosanoyl-CoA + PPi <-> ATP + CoA + eicosanoate  (endoplasmic reticulum)
   Genes: ACSL6 or ACSL4 or MEIKIN or ACSL3 or ACSBG2 or ACSL1 or ACSL5 or SLC27A2 or ACSBG1

22. MAR02967, EC 6.2.1.3
   (11Z)-eicosenoyl-CoA + AMP + PPi <-> ATP + cis-gondoic acid + CoA  (endoplasmic reticulum)
   Genes: ACSL6 or ACSL4 or MEIKIN or ACSL3 or ACSBG2 or ACSL1 or ACSL5 or SLC27A2 or ACSBG1

23. MAR02968, EC 6.2.1.3
   (13Z)-eicosenoic acid + ATP + CoA <-> (13Z)-eicosenoyl-CoA + AMP + PPi  (endoplasmic reticulum)
   Genes: ACSL6 or ACSL4 or MEIKIN or ACSL3 or ACSBG2 or ACSL1 or ACSL5 or SLC27A2 or ACSBG1

24. MAR02969, EC 6.2.1.3
   9-eicosenoic acid + ATP + CoA <-> 9-eicosenoyl-CoA + AMP + PPi  (endoplasmic reticulum)
   Genes: ACSL6 or ACSL4 or MEIKIN or ACSL3 or ACSBG2 or ACSL1 or ACSL5 or SLC27A2 or ACSBG1

25. MAR02970, EC 6.2.1.3
   (8Z,11Z)-eicosadienoyl-CoA + AMP + PPi <-> 8,11-eicosadienoic acid + ATP + CoA  (endoplasmic reticulum)
   Genes: ACSL6 or ACSL4 or MEIKIN or ACSL3 or ACSBG2 or ACSL1 or ACSL5 or SLC27A2 or ACSBG1

26. MAR02971, EC 6.2.1.3
   (5Z,8Z,11Z)-eicosatrienoyl-CoA + AMP + PPi <-> ATP + CoA + mead acid  (endoplasmic reticulum)
   Genes: ACSL6 or ACSL4 or MEIKIN or ACSL3 or ACSBG2 or ACSL1 or ACSL5 or SLC27A2 or ACSBG1

27. MAR02972, EC 6.2.1.3
   AMP + heneicosanoyl-CoA + PPi <-> ATP + CoA + henicosanoic acid  (endoplasmic reticulum)
   Genes: ACSL6 or ACSL4 or MEIKIN or ACSL3 or ACSBG2 or ACSL1 or ACSL5 or SLC27A2 or ACSBG1

28. MAR02973, EC 6.2.1.3
   AMP + docosanoyl-CoA + PPi <-> ATP + behenic acid + CoA  (endoplasmic reticulum)
   Genes: ACSL6 or ACSL4 or MEIKIN or ACSL3 or ACSBG2 or ACSL1 or ACSL5 or SLC27A2 or ACSBG1

29. MAR02974, EC 6.2.1.3
   (13Z)-docosenoyl-CoA + AMP + PPi <-> ATP + cis-erucic acid + CoA  (endoplasmic reticulum)
   Genes: ACSL6 or ACSL4 or MEIKIN or ACSL3 or ACSBG2 or ACSL1 or ACSL5 or SLC27A2 or ACSBG1

30. MAR02975, EC 6.2.1.3
   (11Z)-docosenoyl-CoA + AMP + PPi <-> ATP + cis-cetoleic acid + CoA  (endoplasmic reticulum)
   Genes: ACSL6 or ACSL4 or MEIKIN or ACSL3 or ACSBG2 or ACSL1 or ACSL5 or SLC27A2 or ACSBG1

31. MAR02976, EC 6.2.1.3
   AMP + PPi + tricosanoyl-CoA <-> ATP + CoA + tricosanoic acid  (endoplasmic reticulum)
   Genes: ACSL6 or ACSL4 or MEIKIN or ACSL3 or ACSBG2 or ACSL1 or ACSL5 or SLC27A2 or ACSBG1

32. MAR02977, EC 6.2.1.3
   AMP + PPi + tetracosanoyl-CoA <-> ATP + CoA + lignocerate  (endoplasmic reticulum)
   Genes: ACSL6 or ACSL4 or MEIKIN or ACSL3 or ACSBG2 or ACSL1 or ACSL5 or SLC27A2 or ACSBG1

33. MAR02978, EC 6.2.1.3
   (15Z)-tetracosenoyl-CoA + AMP + PPi <-> ATP + CoA + nervonic acid  (endoplasmic reticulum)
   Genes: ACSL6 or ACSL4 or MEIKIN or ACSL3 or ACSBG2 or ACSL1 or ACSL5 or SLC27A2 or ACSBG1

34. MAR02979, EC 6.2.1.3
   AMP + hexacosanoyl-CoA + PPi <-> ATP + cerotic acid + CoA  (endoplasmic reticulum)
   Genes: ACSL6 or ACSL4 or MEIKIN or ACSL3 or ACSBG2 or ACSL1 or ACSL5 or SLC27A2 or ACSBG1

35. MAR02980, EC 6.2.1.3
   AMP + hexacosenoyl-CoA + PPi <-> ATP + CoA + ximenic acid  (endoplasmic reticulum)
   Genes: ACSL6 or ACSL4 or MEIKIN or ACSL3 or ACSBG2 or ACSL1 or ACSL5 or SLC27A2 or ACSBG1

36. MAR02981, EC 6.2.1.3
   AMP + linolenoyl-CoA + PPi <-> ATP + CoA + linolenate  (endoplasmic reticulum)
   Genes: ACSL6 or ACSL4 or MEIKIN or ACSL3 or ACSBG2 or ACSL1 or ACSL5 or SLC27A2 or ACSBG1

37. MAR02982, EC 6.2.1.3
   (6Z,9Z,12Z,15Z)-octadecatetraenoyl-CoA + AMP + PPi <-> ATP + CoA + stearidonic acid  (endoplasmic reticulum)
   Genes: ACSL6 or ACSL4 or MEIKIN or ACSL3 or ACSBG2 or ACSL1 or ACSL5 or SLC27A2 or ACSBG1

38. MAR02983, EC 6.2.1.3
   (8Z,11Z,14Z,17Z)-eicosatetraenoyl-CoA + AMP + PPi <-> ATP + CoA + omega-3-arachidonic acid  (endoplasmic reticulum)
   Genes: ACSL6 or ACSL4 or MEIKIN or ACSL3 or ACSBG2 or ACSL1 or ACSL5 or SLC27A2 or ACSBG1

39. MAR02984, EC 6.2.1.3
   (5Z,8Z,11Z,14Z,17Z)-eicosapentaenoyl-CoA + AMP + PPi <-> ATP + CoA + EPA  (endoplasmic reticulum)
   Genes: ACSL6 or ACSL4 or MEIKIN or ACSL3 or ACSBG2 or ACSL1 or ACSL5 or SLC27A2 or ACSBG1
   Evidence: PMID 10479480, 9784915, 10479480, 9784915

40. MAR02985, EC 6.2.1.3
   (7Z,10Z,13Z,16Z,19Z)-docosapentaenoyl-CoA + AMP + PPi <-> ATP + CoA + DPA  (endoplasmic reticulum)
   Genes: ACSL6 or ACSL4 or MEIKIN or ACSL3 or ACSBG2 or ACSL1 or ACSL5 or SLC27A2 or ACSBG1

41. MAR02986, EC 6.2.1.3
   (9Z,12Z,15Z,18Z,21Z)-TPA + ATP + CoA <-> (9Z,12Z,15Z,18Z,21Z)-tetracosapentaenoyl-CoA + AMP + PPi  (endoplasmic reticulum)
   Genes: ACSL6 or ACSL4 or MEIKIN or ACSL3 or ACSBG2 or ACSL1 or ACSL5 or SLC27A2 or ACSBG1

42. MAR02987, EC 6.2.1.3
   (6Z,9Z,12Z,15Z,18Z,21Z)-THA + ATP + CoA <-> (6Z,9Z,12Z,15Z,18Z,21Z)-tetracosahexaenoyl-CoA + AMP + PPi  (endoplasmic reticulum)
   Genes: ACSL6 or ACSL4 or MEIKIN or ACSL3 or ACSBG2 or ACSL1 or ACSL5 or SLC27A2 or ACSBG1
   Evidence: PMID 9784915, 9784915

43. MAR02988, EC 6.2.1.3
   (4Z,7Z,10Z,13Z,16Z,19Z)-docosahexaenoyl-CoA + AMP + PPi <-> ATP + CoA + DHA  (endoplasmic reticulum)
   Genes: ACSL6 or ACSL4 or MEIKIN or ACSL3 or ACSBG2 or ACSL1 or ACSL5 or SLC27A2 or ACSBG1

44. MAR02989, EC 6.2.1.3
   (11Z,14Z,17Z)-eicosatrienoic acid + ATP + CoA <-> (11Z,14Z,17Z)-eicosatrienoyl-CoA + AMP + PPi  (endoplasmic reticulum)
   Genes: ACSL6 or ACSL4 or MEIKIN or ACSL3 or ACSBG2 or ACSL1 or ACSL5 or SLC27A2 or ACSBG1

45. MAR02990, EC 6.2.1.3
   13,16,19-docosatrienoic acid + ATP + CoA <-> 13,16,19-docosatrienoyl-CoA + AMP + PPi  (endoplasmic reticulum)
   Genes: ACSL6 or ACSL4 or MEIKIN or ACSL3 or ACSBG2 or ACSL1 or ACSL5 or SLC27A2 or ACSBG1

46. MAR02991, EC 6.2.1.3
   AMP + linoleoyl-CoA + PPi <-> ATP + CoA + linoleate  (endoplasmic reticulum)
   Genes: ACSL6 or ACSL4 or MEIKIN or ACSL3 or ACSBG2 or ACSL1 or ACSL5 or SLC27A2 or ACSBG1
   Evidence: PMID 8584017

47. MAR02992, EC 6.2.1.3
   AMP + gamma-linolenoyl-CoA + PPi <-> ATP + CoA + gamma-linolenate  (endoplasmic reticulum)
   Genes: ACSL6 or ACSL4 or MEIKIN or ACSL3 or ACSBG2 or ACSL1 or ACSL5 or SLC27A2 or ACSBG1
   Evidence: PMID 8584017

48. MAR02994, EC 6.2.1.3
   AMP + dihomo-gamma-linolenoyl-CoA + PPi <-> ATP + CoA + dihomo-gamma-linolenate  (endoplasmic reticulum)
   Genes: ACSL6 or ACSL4 or MEIKIN or ACSL3 or ACSBG2 or ACSL1 or ACSL5 or SLC27A2 or ACSBG1

49. Arachidonate:CoA ligase (AMP-forming), EC 6.2.1.3
   AMP + arachidonyl-CoA + PPi <-> arachidonate + ATP + CoA  (endoplasmic reticulum)
   Genes: ACSL6 or ACSL4 or MEIKIN or ACSL3 or ACSBG2 or ACSL1 or ACSL5 or SLC27A2 or ACSBG1
   Evidence: PMID 8584017, 12525535, 11889465

50. MAR02998, EC 6.2.1.3
   (7Z,10Z,13Z,16Z)-docosatetraenoyl-CoA + AMP + PPi <-> adrenic acid + ATP + CoA  (endoplasmic reticulum)
   Genes: ACSL6 or ACSL4 or MEIKIN or ACSL3 or ACSBG2 or ACSL1 or ACSL5 or SLC27A2 or ACSBG1

51. MAR02999, EC 6.2.1.3
   (9Z,12Z,15Z,18Z)-TTA + ATP + CoA <-> (9Z,12Z,15Z,18Z)-tetracosatetraenoyl-CoA + AMP + PPi  (endoplasmic reticulum)
   Genes: ACSL6 or ACSL4 or MEIKIN or ACSL3 or ACSBG2 or ACSL1 or ACSL5 or SLC27A2 or ACSBG1

52. MAR03000, EC 6.2.1.3
   (6Z,9Z,12Z,15Z,18Z)-TPA + ATP + CoA <-> (6Z,9Z,12Z,15Z,18Z)-tetracosapentaenoyl-CoA + AMP + PPi  (endoplasmic reticulum)
   Genes: ACSL6 or ACSL4 or MEIKIN or ACSL3 or ACSBG2 or ACSL1 or ACSL5 or SLC27A2 or ACSBG1
   Evidence: PMID 10479480, 9784915, 10479480, 9784915

53. MAR03001, EC 6.2.1.3
   (4Z,7Z,10Z,13Z,16Z)-DPA + ATP + CoA <-> (4Z,7Z,10Z,13Z,16Z)-docosapentaenoyl-CoA + AMP + PPi  (endoplasmic reticulum)
   Genes: ACSL6 or ACSL4 or MEIKIN or ACSL3 or ACSBG2 or ACSL1 or ACSL5 or SLC27A2 or ACSBG1

54. MAR03002, EC 6.2.1.3
   (11Z,14Z)-eicosadienoic acid + ATP + CoA <-> (11Z,14Z)-eicosadienoyl-CoA + AMP + PPi  (endoplasmic reticulum)
   Genes: ACSL6 or ACSL4 or MEIKIN or ACSL3 or ACSBG2 or ACSL1 or ACSL5 or SLC27A2 or ACSBG1

55. MAR03003, EC 6.2.1.3
   (13Z,16Z)-docosadienoic acid + ATP + CoA <-> (13Z,16Z)-docosadienoyl-CoA + AMP + PPi  (endoplasmic reticulum)
   Genes: ACSL6 or ACSL4 or MEIKIN or ACSL3 or ACSBG2 or ACSL1 or ACSL5 or SLC27A2 or ACSBG1

Subsystem: Fatty acid activation (endoplasmic reticular)